# Glycerophospholipid metabolism - Pseudomonas simiae PICF7
KEGG pathway pff00564
Organism: Pseudomonas simiae PICF7 (Prokaryotes > Bacteria > other Gammaproteobacteria > Pseudomonas)
Derived from the reference map by orthology, which does not show that the pathway is active here.
Only part of this genome's gene assignments is listed here.
Class: Metabolism > Lipid metabolism

[Reactions]
* 1,2-Diacyl-sn-glycerol => Phosphatidate. ATP + 1,2-Diacyl-sn-glycerol <=> ADP + Phosphatidate (R02240, EC 2.7.1.107). Catalysed by diacylglycerol kinase (ATP): PFLUOLIPICF702385.
* sn-Glycero-3-phosphocholine => sn-Glycerol 3-phosphate + Choline. sn-Glycero-3-phosphocholine + H2O <=> Choline + sn-Glycerol 3-phosphate (R01030, EC 3.1.4.46). Catalysed by glycerophosphoryl diester phosphodiesterase: PFLUOLIPICF700545.
* sn-Glycerol 3-phosphate <=> Glycerone phosphate. sn-Glycerol 3-phosphate + FAD <=> Glycerone phosphate + FADH2 (R00848, EC 1.1.5.3). Catalysed by glycerol-3-phosphate dehydrogenase: glpD (PFLUOLIPICF702665).
* sn-Glycerol 3-phosphate => 1-Acyl-sn-glycerol 3-phosphate. Acyl phosphate + sn-Glycerol 3-phosphate <=> 1-Acyl-sn-glycerol 3-phosphate + Orthophosphate (R12241, EC 2.3.1.275). Catalysed by acyl phosphate:glycerol-3-phosphate acyltransferase: PFLUOLIPICF710930.
* Ethanolamine <=> Acetaldehyde. Ethanolamine <=> Acetaldehyde + Ammonia (R00749, EC 4.3.1.7). Catalysed by ethanolamine ammonia-lyase large subunit: PFLUOLIPICF711655.
* sn-Glycero-3-phosphoethanolamine => Ethanolamine + sn-Glycerol 3-phosphate. sn-Glycero-3-phosphoethanolamine + H2O <=> Ethanolamine + sn-Glycerol 3-phosphate (R01470, EC 3.1.4.46). Catalysed by glycerophosphoryl diester phosphodiesterase: PFLUOLIPICF700545.
* Phosphatidylglycerol => Cardiolipin. Phosphatidylglycerol + Phosphatidylethanolamine <=> Cardiolipin + Ethanolamine (R11062, EC 2.7.8.-). Catalysed by cardiolipin synthase C: PFLUOLIPICF709050.
